1739422.0 (lanl/friendlyNets): Galactose metabolism
Organism: Streptococcus sp. HMSC065C01
15 reactions and 15 genes.
The model file names no subsystems; reactions are grouped by the subsystem or pathway that their identifiers have in BiGG, VMH, KEGG or MetaCyc, so a group may be only a fragment of its pathway.

1. UDPglucose 4-epimerase, EC 5.1.3.2
   UDP-glucose ⇌ UDP-galactose  (cytosol)
   Genes: WP_003005029.1 or WP_070594975.1

2. UDP-D-galactopyranose furanomutase, EC 5.4.99.9
   UDP-galactose ⇌ UDP-D-galacto-1,4-furanose  (cytosol)
   Genes: WP_070594623.1

3. UDPglucose:alpha-D-galactose-1-phosphate uridylyltransferase, EC 2.7.7.12
   UDP-glucose + D-Galactose 1-phosphate ⇌ UDP-galactose + Glucose-1-phosphate  (cytosol)
   Genes: WP_070594977.1

4. N-Acetyl-D-galactosamine 6-phosphate amidohydrolase, EC 3.5.1.25
   N-Acetyl-D-galactosamine 6-phosphate + H2O ⇌ D-Galactosamine 6-phosphate + Acetate  (cytosol)
   Genes: WP_070594461.1

5. a-galactosidase (stachyose), EC 3.2.1.22
   Stachyose + H2O → Galactose + Melitose  (cytosol)
   Genes: WP_070594981.1

6. melibiose galactohydrolase, EC 3.2.1.22
   Melibiose + H2O ⇌ D-Glucose + Galactose  (cytosol)
   Genes: WP_070594981.1

7. ATP:D-galactose 1-phosphotransferase, EC 2.7.1.6
   ATP + Galactose → ADP + H+ + D-Galactose 1-phosphate  (cytosol)
   Genes: WP_070595093.1

8. UTP:alpha-D-galactose-1-phosphate uridylyltransferase, EC 2.7.7.10
   D-Galactose 1-phosphate + UTP → PPi + UDP-galactose  (cytosol)
   Genes: WP_070594977.1

9. Raffinose galactohydrolase, EC 3.2.1.22
   Melitose + H2O → Sucrose + Galactose  (cytosol)
   Genes: WP_070594981.1

10. sucrose glucohydrolase, EC 3.2.1.10, 3.2.1.20, 3.2.1.48
   Sucrose + H2O → D-Glucose + D-Fructose  (cytosol)
   Genes: WP_070465432.1 or WP_070595417.1

11. Lactose 6-phosphate 6-phosphogalactohydrolase, EC 3.2.1.85
   H2O + Lactose-6-phosphate → beta-D-Glucose + 6-Phospho-D-galactose  (cytosol)
   Genes: WP_070594904.1

12. D-Galactose 6-phosphate ketol-isomerase, EC 5.3.1.26
   6-Phospho-D-galactose ⇌ D-Tagatose 6-phosphate  (cytosol)
   Genes: WP_003007724.1 or WP_003002763.1

13. ATP:D-tagatose-6-phosphate 1-phosphotransferase, EC 2.7.1.11, 2.7.1.144, 2.7.1.56
   D-Tagatose 6-phosphate + ATP → D-Tagatose 1,6-biphosphate + ADP + H+  (cytosol)
   Genes: WP_021152956.1 or WP_049492002.1

14. D-tagatose 1,6-bisphosphate D-glyceraldehyde-3-phosphate-lyase (glycerone-phosphate-forming), EC 4.1.2.40
   D-Tagatose 1,6-biphosphate ⇌ Glycerone-phosphate + Glyceraldehyde3-phosphate  (cytosol)
   Genes: WP_049491998.1

15. rxn03838, EC 3.2.1.22
   Manninotriose + H2O → Galactose + Melibiose  (cytosol)
   Genes: WP_070594981.1